De Novo Triacylglycerol Biosynthesis TG(10:0/a-21:0/i-17:0) (SMP0032031, PW032930)

Organism: Homo sapiens
Category: Metabolic

Reactions and transport
1. NADH + Dihydroxyacetone phosphate + Hydrogen Ion => NAD + Glycerol 3-phosphate; enzyme: Glycerol-3-phosphate dehydrogenase [NAD(+)], cytoplasmic (GPD1)
2. Decanoyl-CoA + Glycerol 3-phosphate => Coenzyme A + LPA(10:0/0:0); enzyme: Glycerol-3-phosphate acyltransferase 1, mitochondrial (GPAM)
3. Anteisoheneicosanoyl-CoA + LPA(10:0/0:0) => Coenzyme A + PA(10:0/a-21:0); enzyme: 1-acyl-sn-glycerol-3-phosphate acyltransferase alpha (AGPAT1)
4. Water + PA(10:0/a-21:0) => DG(10:0/a-21:0/0:0) + Phosphate; enzyme: Phosphatidate phosphatase LPIN1 (LPIN1)
5. Isoheptadecanoyl-CoA + DG(10:0/a-21:0/0:0) => Coenzyme A + TG(10:0/a-21:0/i-17:0); enzyme: Diacylglycerol O-acyltransferase 1 (DGAT1)

Linked pathways
Glycolysis via Dihydroxyacetone phosphate

Proteins
Glycerol-3-phosphate acyltransferase 1, mitochondrial (GPAM, Q9HCL2); Glycerol-3-phosphate dehydrogenase [NAD(+)], cytoplasmic (GPD1, P21695); 1-acyl-sn-glycerol-3-phosphate acyltransferase alpha (AGPAT1, Q99943); Diacylglycerol O-acyltransferase 1 (DGAT1, O75907); Phosphatidate phosphatase LPIN1 (LPIN1, Q14693)

Metabolites
Anteisoheneicosanoyl-CoA; Coenzyme A; DG(10:0/a-21:0/0:0); Decanoyl-CoA; Dihydroxyacetone phosphate; Glycerol 3-phosphate; Hydrogen Ion; Isoheptadecanoyl-CoA; LPA(10:0/0:0); NAD; NADH; PA(10:0/a-21:0); Phosphate; TG(10:0/a-21:0/i-17:0); Water

Summary
A triglyceride (TG, triacylglycerol, TAG, or triacylglyceride) is an ester derived from glycerol and three fatty acids. Triglycerides are the main constituents of body fat in humans and other animals, as well as vegetable fat. They are also present in the blood to enable the bidirectional transference of adipose fat and blood glucose from the liver, and are a major component of human skin oils. (Wikipedia) De novo biosynthesis of triglycerides is also known as the phosphatidic acid pathway, and it is mainly associated with the liver and adipose tissue. All membrane-localized enzymes are coloured dark green in the image. First, dihydroxyacetone phosphate (or glycerone phosphate) from glycolysis is used by the cytosolic enzyme glycerol-3-phosphate dehydrogenase [NAD(+)] to synthesize sn-glycerol 3-phosphate. Second, the mitochondrial outer membrane enzyme glycerol-3-phosphate acyltransferase esterifies an acyl-group to the sn-1 position of sn-glycerol 3-phosphate to form 1-acyl-sn-glycerol 3-phosphate (lysophosphatidic acid or LPA). The next three steps are localized to the endoplasmic reticulum membrane. The enzyme 1-acyl-sn-glycerol-3-phosphate acyltransferase converts LPA into phosphatidic acid (1,2-diacyl-sn-glycerol 3-phosphate) by esterifying an acyl-group to the sn-2 position of the glycerol backbone. Next, magnesium-dependent phosphatidate phosphatase catalyzes the conversion of phosphatidic acid into diacylglycerol. Last, the enzyme diacylglycerol O-acyltransferase synthesizes triacylglycerol from diacylglycerol and a fatty acyl-CoA.

References
PMID 18238778, PMID 21873652, PMID 16214399, PMID 8944226, PMID 24549054, PMID 7772607, PMID 14702039, PMID 17974005